Pentose and glucuronate interconversions in an organism or community that the file does not name
Subsystem of SRR9206439.asm1 (Gibbons-Lab/2021_microbiome_course_data), a genome-scale metabolic model of an organism or community that the file does not name. It holds 3 reactions and 3 genes.
The model file names no subsystems; reactions are grouped by the subsystem or pathway that their identifiers have in BiGG, VMH, KEGG or MetaCyc, so a group may be only a fragment of its pathway.

reaction | equation | compartment | EC | gene rule | PMID
Alpha-N-arabinofuranosidase | Alpha-L-Arabinan (3 subunits) + 2 H2O => 3 L-Arabinose | extracellular space | - | k141_24_65 | -
Arabinose reductase | L-Arabinose + H+ + NADPH => L Arabinitol + NADP+ | cytosol | 1.1.1.2, 1.1.1.21 | k141_94_28 | -
D-ribulokinase (D-ribulose) | ATP + D-Ribulose => ADP + H+ + D-Ribulose 5-phosphate | cytosol | 2.7.1.16, 2.7.1.47 | k141_2_85 | -